One subsystem of ecoli_k12 (kshitijtandon/fisabio-gapseq-workshop), a genome-scale metabolic model of an organism or community that the file does not name: 41 reactions and 8 genes.

1. Succinyl-CoA:acetyl-CoA C-acyltransferase, EC 2.3.1.16
   CoA + 3-Oxoadipyl-CoA -> Acetyl-CoA + Succinyl-CoA  (cytosol)
   Genes: NP_415915.1 or NP_416728.1 or NP_416844.1 or NP_417321.2 or YP_026272.1

2. acetyl-CoA:propanoyl-CoA 2-C-acetyltransferase, EC 2.3.1.16
   Acetyl-CoA + Propionyl-CoA <-> CoA + 2-Methylacetoacetyl-CoA  (cytosol)
   Genes: NP_415915.1 or NP_416728.1 or NP_416844.1 or NP_417321.2 or YP_026272.1

3. butanoyl-CoA:acetyl-CoA C-butanoyltransferase, EC 2.3.1.16, 2.3.1.9
   Acetyl-CoA + Butyryl-CoA <-> CoA + 3-Oxohexanoyl-CoA  (cytosol)
   Genes: NP_415915.1 or NP_416728.1 or NP_416844.1 or NP_417321.2 or YP_026272.1

4. (S)-Hydroxyhexanoyl-CoA:NAD+ oxidoreductase, EC 1.1.1.35
   NAD + (S)-Hydroxyhexanoyl-CoA <-> H+ + NADH + 3-Oxohexanoyl-CoA  (cytosol)
   Genes: NP_415913.1 and (NP_416843.1 or NP_418288.1)

5. Octanoyl-CoA:acetyl-CoA C-acyltransferase, EC 2.3.1.16
   Acetyl-CoA + Octanoyl-CoA <-> CoA + 3-Oxodecanoyl-CoA  (cytosol)
   Genes: NP_415915.1 or NP_416728.1 or NP_416844.1 or NP_417321.2 or YP_026272.1

6. (S)-Hydroxydecanoyl-CoA:NAD+ oxidoreductase, EC 1.1.1.35
   NAD + (S)-Hydroxydecanoyl-CoA <-> H+ + NADH + 3-Oxodecanoyl-CoA  (cytosol)
   Genes: NP_415913.1 and (NP_416843.1 or NP_418288.1)

7. myristoyl-CoA:acetylCoA C-myristoyltransferase, EC 2.3.1.16
   Acetyl-CoA + Myristoyl-CoA <-> CoA + 3-Oxopalmitoyl-CoA  (cytosol)
   Genes: NP_415915.1 or NP_416728.1 or NP_416844.1 or NP_417321.2 or YP_026272.1

8. (S)-3-Hydroxyhexadecanoyl-CoA:NAD+ oxidoreductase, EC 1.1.1.35
   NAD + (S)-3-Hydroxyhexadecanoyl-CoA <-> H+ + NADH + 3-Oxopalmitoyl-CoA  (cytosol)
   Genes: NP_415913.1 and (NP_416843.1 or NP_418288.1)

9. Decanoyl-CoA:acetyl-CoA C-acyltransferase, EC 2.3.1.16
   Acetyl-CoA + Decanoyl-CoA <-> CoA + 3-Oxododecanoyl-CoA  (cytosol)
   Genes: NP_415915.1 or NP_416728.1 or NP_416844.1 or NP_417321.2 or YP_026272.1

10. (S)-3-Hydroxydodecanoyl-CoA:NAD+ oxidoreductase, EC 1.1.1.35
   NAD + (S)-3-Hydroxydodecanoyl-CoA <-> H+ + NADH + 3-Oxododecanoyl-CoA  (cytosol)
   Genes: NP_415913.1 and (NP_416843.1 or NP_418288.1)

11. Hexanoyl-CoA:acetyl-CoA C-acyltransferase, EC 2.3.1.16
   Acetyl-CoA + Hexanoyl-CoA <-> CoA + 3-Oxooctanoyl-CoA  (cytosol)
   Genes: NP_415915.1 or NP_416728.1 or NP_416844.1 or NP_417321.2 or YP_026272.1

12. (S)-Hydroxyoctanoyl-CoA:NAD+ oxidoreductase, EC 1.1.1.35
   NAD + (S)-Hydroxyoctanoyl-CoA <-> H+ + NADH + 3-Oxooctanoyl-CoA  (cytosol)
   Genes: NP_415913.1 and (NP_416843.1 or NP_418288.1)

13. rxn03796, EC 2.3.1.16
   CoA + Benzoyl acetyl-CoA <-> H+ + Acetyl-CoA + Benzoyl-CoA  (cytosol)
   Genes: NP_415915.1 or NP_416728.1 or NP_416844.1 or NP_417321.2 or YP_026272.1

14. Acyl-CoA:acetyl-CoA C-acyltransferase, EC 2.3.1.16
   Acetyl-CoA + Acyl-CoA <-> CoA + 3-Oxoacyl-CoA  (cytosol)
   Genes: NP_415915.1 or NP_416728.1 or NP_416844.1 or NP_417321.2 or YP_026272.1

15. (3S)-3-Hydroxyacyl-CoA:NAD+ oxidoreductase, EC 1.1.1.35
   NAD + (S)-3-Hydroxyacyl-CoA <-> H+ + NADH + 3-Oxoacyl-CoA  (cytosol)
   Genes: NP_415913.1 and (NP_416843.1 or NP_418288.1)

16. Lauroyl-CoA:acetyl-CoA C-acyltransferase, EC 2.3.1.16
   Acetyl-CoA + Lauroyl-CoA <-> CoA + 3-Oxotetradecanoyl-CoA  (cytosol)
   Genes: NP_415915.1 or NP_416728.1 or NP_416844.1 or NP_417321.2 or YP_026272.1

17. (S)-3-Hydroxytetradecanoyl-CoA:NAD+ oxidoreductase, EC 1.1.1.35
   H+ + NADH + 3-Oxotetradecanoyl-CoA -> NAD + (S)-3-Hydroxytetradecanoyl-CoA  (cytosol)
   Genes: NP_415913.1 and (NP_416843.1 or NP_418288.1)

18. rxn07681, EC 2.3.1.16
   Acetyl-CoA + OPC6-CoA <-> CoA + 3-Oxo-OPC8-CoA  (cytosol)
   Genes: NP_415915.1 or NP_416728.1 or NP_416844.1 or NP_417321.2 or YP_026272.1

19. rxn07680, EC 1.1.1.35
   NAD + 3-Hydroxy-OPC8-CoA <-> H+ + NADH + 3-Oxo-OPC8-CoA  (cytosol)
   Genes: NP_415913.1 and (NP_416843.1 or NP_418288.1)

20. rxn07685, EC 2.3.1.16
   Acetyl-CoA + OPC4-CoA <-> CoA + 3-Oxo-OPC6-CoA  (cytosol)
   Genes: NP_415915.1 or NP_416728.1 or NP_416844.1 or NP_417321.2 or YP_026272.1

21. rxn07684, EC 1.1.1.35
   NAD + 3-Hydroxy-OPC6-CoA <-> H+ + NADH + 3-Oxo-OPC6-CoA  (cytosol)
   Genes: NP_415913.1 and (NP_416843.1 or NP_418288.1)

22. rxn07689, EC 2.3.1.16
   Acetyl-CoA + (+)-7-Isojasmonic acid CoA <-> CoA + 3-Oxo-OPC4-CoA  (cytosol)
   Genes: NP_415915.1 or NP_416728.1 or NP_416844.1 or NP_417321.2 or YP_026272.1

23. rxn07688, EC 1.1.1.35
   NAD + 3-Hydroxy-OPC4-CoA <-> H+ + NADH + 3-Oxo-OPC4-CoA  (cytosol)
   Genes: NP_415913.1 and (NP_416843.1 or NP_418288.1)

24. rxn07727, EC 2.3.1.16
   Acetyl-CoA + (4Z,7Z,10Z,13Z,16Z,19Z)-Docosahexaenoyl-CoA <-> CoA + (6Z,9Z,12Z,15Z,18Z,21Z)-3-Oxotetracosahexa-6,9,12,15,18,21-enoyl-CoA  (cytosol)
   Genes: NP_415915.1 or NP_416728.1 or NP_416844.1 or NP_417321.2 or YP_026272.1

25. rxn07743, EC 2.3.1.16
   Acetyl-CoA + (4Z,7Z,10Z,13Z,16Z)-Docosapentaenoyl-CoA <-> CoA + (6Z,9Z,12Z,15Z,18Z)-3-Oxotetracosapenta-6,9,12,15,18-enoyl-CoA  (cytosol)
   Genes: NP_415915.1 or NP_416728.1 or NP_416844.1 or NP_417321.2 or YP_026272.1

26. 7-methyl-3-oxo-6-octenoyl-CoA:acetyl-CoA C-acyltransferase, EC 2.3.1.16
   CoA + 7-Methyl-3-oxo-6-octenoyl-CoA <-> Acetyl-CoA + 5-Methylhex-4-enoyl-CoA  (cytosol)
   Genes: NP_415915.1 or NP_416728.1 or NP_416844.1 or NP_417321.2 or YP_026272.1

27. 3-methylcrotonyl-CoA:acetyl-CoA C-acyltransferase, EC 2.3.1.16
   CoA + 5-Methyl-3-oxo-4-hexenoyl-CoA <-> H+ + Acetyl-CoA + Dimethylacryloyl-CoA  (cytosol)
   Genes: NP_415915.1 or NP_416728.1 or NP_416844.1 or NP_417321.2 or YP_026272.1

28. (S)-3-Hydroxybutanoyl-CoA:NAD+ oxidoreductase, EC 1.1.1.35
   NAD + (S)-3-Hydroxybutyryl-CoA <-> H+ + NADH + Acetoacetyl-CoA  (cytosol)
   Genes: NP_415913.1 and (NP_416843.1 or NP_418288.1)

29. 3alpha,7alpha,24-trihydroxy-5beta-cholestanoyl-CoA:NAD+ oxidoreductase, EC 1.1.1.35
   NAD + 3alpha,7alpha,24-Trihydroxy-5beta-cholestanoyl-CoA <-> H+ + NADH + 3alpha,7alpha-Dihydroxy-5beta-24-oxocholestanoyl-CoA  (cytosol)
   Genes: NP_415913.1 and (NP_416843.1 or NP_418288.1)

30. acetyl-CoA C-acyltransferase, putative / 3-ketoacyl-CoA thiolase, putative, EC 2.3.1.16
   CoA + 3alpha,7alpha-Dihydroxy-5beta-24-oxocholestanoyl-CoA -> Propionyl-CoA + Chenodeoxyglycocholoyl-CoA  (cytosol)
   Genes: NP_415915.1 or NP_416728.1 or NP_416844.1 or NP_417321.2 or YP_026272.1

31. 3alpha,7alpha,12alpha-trihydroxy-5beta-cholanoyl-CoA:propanoyl-CoA C-acyltransferase, EC 2.3.1.176, 2.3.1.154
   Propionyl-CoA + Choloyl-CoA <-> CoA + 3alpha,7alpha,12alpha-Trihydroxy-5beta-24-oxocholestanoyl-CoA  (cytosol)
   Genes: NP_415915.1 or NP_416728.1 or NP_417321.2 or YP_026272.1

32. 3alpha,7alpha,12alpha,24-tetrahydroxy-5beta-cholestanoyl-CoA:NAD+ oxidoreductase, EC 1.1.1.35
   NAD + 3alpha,7alpha,12alpha,24-Tetrahydroxy-5beta-cholestanoyl-CoA <-> H+ + NADH + 3alpha,7alpha,12alpha-Trihydroxy-5beta-24-oxocholestanoyl-CoA  (cytosol)
   Genes: NP_415913.1 and (NP_416843.1 or NP_418288.1)

33. 3alpha,7alpha,12alpha,24-tetrahydroxy-5beta-cholestanoyl-CoA:NAD+ oxidoreductase, EC 1.1.1.35
   NAD + (24R,25R)-3alpha,7alpha,12alpha,24-Tetrahydroxy-5beta-cholestan-26- oyl-CoA <-> H+ + NADH + 3alpha,7alpha,12alpha-Trihydroxy-5beta-24-oxocholestanoyl-CoA  (cytosol)
   Genes: NP_415913.1 and (NP_416843.1 or NP_418288.1)

34. 4,8,12-Trimethyltridecanoyl-CoA:propanoyl-CoA C2-4,8,12-trimethyltridecanoyltransferase, EC 2.3.1.176, 2.3.1.154
   Propionyl-CoA + 4,8,12-Trimethyltridecanoyl-CoA <-> CoA + 3-Oxopristanoyl-CoA  (cytosol)
   Genes: NP_415915.1 or NP_416728.1 or NP_417321.2 or YP_026272.1

35. Propanoyl-CoA:acetyl-CoA C-acyltransferase, EC 2.3.1.176, 2.3.1.154
   Propionyl-CoA + Chenodeoxycholoyl-CoA <-> CoA + 3alpha,7alpha-Dihydroxy-5beta-24-oxocholestanoyl-CoA  (cytosol)
   Genes: NP_415915.1 or NP_416728.1 or NP_417321.2 or YP_026272.1

36. (3S)-3-Hydroxyacyl-CoA:NAD+ oxidoreductase, EC 1.1.1.35
   NAD + (Hydroxymethylphenyl)succinyl-CoA <-> H+ + NADH + Benzoylsuccinyl-CoA  (cytosol)
   Genes: NP_415913.1 and (NP_416843.1 or NP_418288.1)

37. (S)-3-hydroxyacyl-CoA:NAD+ oxidoreductase, EC 1.1.1.35
   H+ + NADH + 3-Oxoadipyl-CoA -> NAD + (3S)-3-Hydroxyadipyl-CoA  (cytosol)
   Genes: NP_415913.1 and (NP_416843.1 or NP_418288.1)

38. 3-hydroxy-5-methylhex-4-enoyl-CoA:NAD+ oxidoreductase, EC 1.1.1.35
   NAD + 3-Hydroxy-5-methylhex-4-enoyl-CoA <-> H+ + NADH + 5-Methyl-3-oxo-4-hexenoyl-CoA  (cytosol)
   Genes: NP_415913.1 and (NP_416843.1 or NP_418288.1)

39. 3-hydroxyacyl-CoA dehydrogenase (3-oxooctadecanoyl-CoA), EC 1.1.1.35
   NAD + (S)-3-Hydroxyoctadecanoyl-CoA -> H+ + NADH + 3-Oxostearoyl-CoA  (cytosol)
   Genes: NP_415913.1 and (NP_416843.1 or NP_418288.1)

40. 3-ketoacyl-CoA thiolase, EC 2.3.1.16
   CoA + 3-Oxostearoyl-CoA -> H+ + Acetyl-CoA + Palmitoyl-CoA  (cytosol)
   Genes: NP_415915.1 or NP_416728.1 or NP_416844.1 or NP_417321.2 or YP_026272.1

41. 3-Hydroxy-2-methylpropanoate:NAD+ oxidoreductase, EC 1.1.1.35
   NAD + (2R)-3-hydroxy-2-methylpropanoate <-> H+ + NADH + (2S)-2-methyl-3-oxopropanoate  (cytosol)
   Genes: NP_415913.1 and (NP_416843.1 or NP_418288.1)

Subsystem: cholesterol degradation to androstenedione I (cholesterol oxidase)